997_or_mb1_mdr_rdr_dp_mb2_lib_bz_fix (JorgeAEP/JorgeEspejel_MasterThesis): Tyrosine metabolism
Organism: an organism or community that the file does not name
6 reactions and 8 genes.
The model file names no subsystems; reactions are grouped by the subsystem or pathway that their identifiers have in BiGG, VMH, KEGG or MetaCyc, so a group may be only a fragment of its pathway.

reaction | equation | compartment | EC | gene rule | PMID
4 Hydroxyphenylpyruvateoxygen oxidoreductase | 3-(4-Hydroxyphenyl)pyruvate + O2 → CO2 + Homogentisate | cytosol | 1.13.11.27 | HOBPFJ_00957 | -
Homogentisateoxygen 1 2 oxidoreductase  decyclizing | Homogentisate + O2 → 4 Maleylacetoacetate + H+ | cytosol | 1.13.11.5 | HOBPFJ_04816 | -
Maleylacetoacetate isomerase | 4 Maleylacetoacetate → 4 Fumarylacetoacetate | cytosol | 5.2.1.2 | HOBPFJ_00573 or HOBPFJ_01352 or HOBPFJ_01905 or HOBPFJ_04818 | -
Fumarylacetoacetase | 4 Fumarylacetoacetate + H2O → Acetoacetate + Fumarate + H+ | cytosol | 3.7.1.2 | HOBPFJ_04817 | -
2-hydroxyhepta-2,4-diene-1,7-dioate isomerase | 2-Hydroxyhepta-2-4-dienedioate ⇌ 2-Oxohept-3-ene-1,7-dioate | cytosol | - | HOBPFJ_01052 | -
2-oxo-hept-3-ene-1,7-dioate hydratase | 2-Oxohept-3-ene-1,7-dioate + H2O → 2,4-Dihydroxyhept-2-enedioate | cytosol | 4.2.1.- | - | -